Glycerolipid metabolism in Plasmodium falciparum (isolate HB3)
Subsystem of Path2Models BMID000000141246, a genome-scale metabolic model of Plasmodium falciparum (isolate HB3). It holds 7 reactions and 6 genes.
The model assigns no subsystems; reactions are grouped by the KEGG pathway of their KEGG reaction, so a group may be only a fragment of its pathway. Arrows are two-way because the pipeline did not curate directions.

reaction | equation | compartment | EC | gene rule | PMID
acyl-CoA:1,2-diacyl-sn-glycerol O-acyltransferase | CoA + a triacylglycerol <-> acyl-CoA + 1,2-diacyl-sn-glycerol | intracellular | 2.3.1.20 | PFHG_03156 | -
1,2-diacyl-sn-glycerol 3-phosphate phosphohydrolase | 1,2-diacyl-sn-glycerol + phosphate <-> a 1,2-diacylglycerol-3-phosphate + H2O | intracellular | 3.1.3.4, 3.1.3.81 | PFHG_02384 or PFHG_00062 or PFHG_03204 | -
ATP:1,2-diacylglycerol 3-phosphotransferase | H(+) + a 1,2-diacylglycerol-3-phosphate + ADP <-> ATP + 1,2-diacyl-sn-glycerol | intracellular | 2.7.1.107 | PFHG_00062 or PFHG_03204 or PFHG_02384 | -
triacylglycerol acylhydrolase | H2O + a triacylglycerol <-> H(+) + 1,2-diacyl-sn-glycerol + fatty acid anion | intracellular | 3.1.1.3, 3.1.1.34, 3.1.1.79 | PFHG_03156 | -
acyl-CoA:sn-glycerol-3-phosphate 1-O-acyltransferase | CoA + 1-acyl-sn-glycerol 3-phosphate <-> acyl-CoA + sn-glycerol 3-phosphate(2-) | intracellular | 2.3.1.15 | PFHG_03807 | -
ATP:glycerol 3-phosphotransferase | H(+) + sn-glycerol 3-phosphate(2-) + ADP <-> ATP + alditol | intracellular | 2.7.1.30 | PFHG_03868 | -
sn-glycerol-3-phosphate phosphohydrolase | H2O + sn-glycerol 3-phosphate(2-) <-> alditol + phosphate | intracellular | 3.1.3.21 | PFHG_03868 | -